Metabolic pathways - Xanthomonas vesicatoria (part 5 of 8)
KEGG pathway xve01100
Organism: Xanthomonas vesicatoria (Prokaryotes > Bacteria > other Gammaproteobacteria > Xanthomonas)
The steps and any description are KEGG's general ones. This genome's genes are matched to them by orthology.

Purine degradation, xanthine => urea (module M00546, partly present):
4. 5-Hydroxy-2-oxo-4-ureido-2,5-dihydro-1H-imidazole-5-carboxylate <=> (S)-Allantoin. 5-Hydroxy-2-oxo-4-ureido-2,5-dihydro-1H-imidazole-5-carboxylate <=> (S)-Allantoin + CO2 (R06604, EC 4.1.1.97). Catalysed by 2-oxo-4-hydroxy-4-carboxy-5-ureidoimidazoline decarboxylase: BJD12_14105.
5. (S)-Allantoin <=> Allantoate. (S)-Allantoin + H2O <=> Allantoate (R02425, EC 3.5.2.5). Catalysed by allantoinase: BJD12_14115.
6. Allantoate <=> Urea. Reaction R02422. No gene is listed for this step.

Trehalose biosynthesis, D-glucose-1P => trehalose (module M00565, partly present):
1. D-Glucose 1-phosphate <=> ADP-glucose. Reaction R00948. No gene is listed for this step.
2. ADP-glucose <=> Amylose. ADP-glucose + Amylose <=> ADP + Amylose (R02421, EC 2.4.1.21). Catalysed by starch synthase: BJD12_14750.
3. Amylose <=> Starch (R02110, EC 2.4.1.18). Catalysed by 1,4-alpha-glucan branching enzyme: BJD12_13325, BJD12_14755.
4. Starch <=> Maltodextrin. Starch + n H2O <=> (n+1) Maltodextrin (R11261, EC 3.2.1.68). Catalysed by isoamylase: BJD12_07000, BJD12_14780.
5. Maltodextrin <=> 1-alpha-D-[(1->4)-alpha-D-Glucosyl](n-1)-alpha-D-glucopyranoside (R01824, EC 5.4.99.15). Catalysed by (1->4)-alpha-D-glucan 1-alpha-D-glucosylmutase: BJD12_14770.
6. 1-alpha-D-[(1->4)-alpha-D-Glucosyl](n-1)-alpha-D-glucopyranoside <=> alpha,alpha-Trehalose. 1-alpha-D-[(1->4)-alpha-D-Glucosyl](n-1)-alpha-D-glucopyranoside + H2O <=> alpha,alpha-Trehalose + Maltodextrin (R11256, EC 3.2.1.141). Catalysed by maltooligosyltrehalose trehalohydrolase: BJD12_14760.

Tyrosine degradation, tyrosine => homogentisate (module M00044, partly present):
1. L-Tyrosine <=> 3-(4-Hydroxyphenyl)pyruvate. Reaction R00734 (BJD12_00575, BJD12_08085, BJD12_21450, BJD12_13110), as in step 3 of module M00025.
2. 3-(4-Hydroxyphenyl)pyruvate <=> Homogentisate. 3-(4-Hydroxyphenyl)pyruvate + Oxygen <=> Homogentisate + CO2 (R02521, EC 1.13.11.27). Catalysed by 4-hydroxyphenylpyruvate dioxygenase: BJD12_14910.
3. Homogentisate <=> 4-Maleylacetoacetate. Reaction R02519. No gene is listed for this step.
4. 4-Maleylacetoacetate <=> 4-Fumarylacetoacetate (R03181, EC 5.2.1.2). Catalysed by maleylacetoacetate isomerase: BJD12_08940.
5. 4-Fumarylacetoacetate <=> Acetoacetate + Fumarate. Acetoacetate + Fumarate <=> 4-Fumarylacetoacetate + H2O (R01364, EC 3.7.1.2). Catalysed by fumarylacetoacetate (FAA) hydrolase: BJD12_08945.

C1-unit interconversion, prokaryotes (module M00140, partly present):
1. Tetrahydrofolate <=> 5,10-Methylenetetrahydrofolate. 5,10-Methylenetetrahydrofolate + Glycine + H2O <=> Tetrahydrofolate + L-Serine (R00945, EC 2.1.2.1). Catalysed by glycine hydroxymethyltransferase: glyA (BJD12_16690).
2. 5,10-Methylenetetrahydrofolate <=> 5,10-Methenyltetrahydrofolate. 5,10-Methylenetetrahydrofolate + NADP+ <=> 5,10-Methenyltetrahydrofolate + NADPH (R01220, EC 1.5.1.5). Catalysed by methylenetetrahydrofolate dehydrogenase (NADP+) / methenyltetrahydrofolate cyclohydrolase: BJD12_02475.
3. 5,10-Methenyltetrahydrofolate <=> 10-Formyltetrahydrofolate. 5,10-Methenyltetrahydrofolate + H2O <=> 10-Formyltetrahydrofolate + H+ (R01655, EC 3.5.4.9). Catalysed by methylenetetrahydrofolate dehydrogenase (NADP+) / methenyltetrahydrofolate cyclohydrolase: BJD12_02475.
4. 10-Formyltetrahydrofolate <=> Tetrahydrofolate. Reaction R00943. No gene is listed for this step.

Pantothenate biosynthesis, valine/L-aspartate => pantothenate (module M00119, partly present):
1. L-Valine <=> 3-Methyl-2-oxobutanoic acid. Reaction R01214 (BJD12_17550), as in step 5 of module M00019.
2. 3-Methyl-2-oxobutanoic acid <=> 2-Dehydropantoate. Reaction R01226. No gene is listed for this step.
3. 2-Dehydropantoate <=> (R)-Pantoate. (R)-Pantoate + NADP+ <=> 2-Dehydropantoate + NADPH + H+ (R02472, EC 1.1.1.169). Catalysed by 2-dehydropantoate 2-reductase: BJD12_11035.
4. New starting compound: L-Aspartate <=> beta-Alanine. L-Aspartate <=> beta-Alanine + CO2 (R00489, EC 4.1.1.11). Catalysed by aspartate 1-decarboxylase: BJD12_00010.
5. (R)-Pantoate + beta-Alanine <=> Pantothenate. Reaction R02473. No gene is listed for this step.

Isoleucine biosynthesis, pyruvate => 2-oxobutanoate (module M00535, partly present):
1. Pyruvate <=> (R)-2-Methylmalate. Reaction R07399. No gene is listed for this step.
2. (R)-2-Methylmalate <=> 2-Methylmaleate. (R)-2-Methylmalate <=> 2-Methylmaleate + H2O (R03896, EC 4.2.1.35). Catalysed by 3-isopropylmalate/(R)-2-methylmalate dehydratase large subunit: BJD12_08295; 3-isopropylmalate/(R)-2-methylmalate dehydratase small subunit: BJD12_08290.
3. 2-Methylmaleate <=> D-erythro-3-Methylmalate. 2-Methylmaleate + H2O <=> D-erythro-3-Methylmalate (R03898, EC 4.2.1.35). Catalysed by 3-isopropylmalate/(R)-2-methylmalate dehydratase large subunit: BJD12_08295; 3-isopropylmalate/(R)-2-methylmalate dehydratase small subunit: BJD12_08290.
4. D-erythro-3-Methylmalate <=> 2-Oxobutanoate. 2-Oxobutanoate + CO2 + NADH + H+ <=> D-erythro-3-Methylmalate + NAD+ (R00994, EC 1.1.1.85). Catalysed by 3-isopropylmalate dehydrogenase: BJD12_08280.

Guanine ribonucleotide degradation, GMP => Urate (module M00959, partly present):
1. GMP <=> Guanosine. GMP + H2O <=> Guanosine + Orthophosphate (R01227, EC 3.1.3.5). Catalysed by 5'-nucleotidase: BJD12_21340; 5'/3'-nucleotidase: BJD12_22070.
2. Guanosine <=> Guanine. Guanosine + Orthophosphate <=> Guanine + alpha-D-Ribose 1-phosphate (R02147, EC 2.4.2.1). Catalysed by purine-nucleoside/S-methyl-5'-thioadenosine phosphorylase / adenosine deaminase: BJD12_06900.
3. Guanine <=> Xanthine. Reaction R01676. No gene is listed for this step.
4. Xanthine <=> Urate. Reaction R02103 (BJD12_05375, BJD12_09620, BJD12_19240, BJD12_19245, BJD12_05385, BJD12_19250), as in step 7 of module M00958.

Thiamine salvage pathway, HMP/HET => TMP (module M00899, partly present):
1. 5-(2-Hydroxyethyl)-4-methylthiazole <=> 4-Methyl-5-(2-phosphooxyethyl)thiazole. Reaction R04448. No gene is listed for this step.
2. New starting compound: 4-Amino-5-hydroxymethyl-2-methylpyrimidine <=> 4-Amino-2-methyl-5-(phosphooxymethyl)pyrimidine. ATP + 4-Amino-5-hydroxymethyl-2-methylpyrimidine <=> ADP + 4-Amino-2-methyl-5-(phosphooxymethyl)pyrimidine (R03471, EC 2.7.1.49). Catalysed by hydroxymethylpyrimidine/phosphomethylpyrimidine kinase: BJD12_22210.
3. 4-Amino-2-methyl-5-(phosphooxymethyl)pyrimidine <=> 4-Amino-5-hydroxymethyl-2-methylpyrimidine diphosphate. Reaction R04509 (BJD12_22210), as in step 7 of module M00127.
4. 4-Amino-5-hydroxymethyl-2-methylpyrimidine diphosphate + 4-Methyl-5-(2-phosphooxyethyl)thiazole <=> Thiamin monophosphate. 4-Amino-5-hydroxymethyl-2-methylpyrimidine diphosphate + 4-Methyl-5-(2-phosphooxyethyl)thiazole <=> Diphosphate + Thiamin monophosphate (R03223, EC 2.5.1.3). Catalysed by thiamine-phosphate pyrophosphorylase: BJD12_07835.

Serine biosynthesis, glycerate-3P => serine (module M00020, partly present):
1. 3-Phospho-D-glycerate <=> 3-Phosphonooxypyruvate. 3-Phospho-D-glycerate + NAD+ <=> 3-Phosphonooxypyruvate + NADH + H+ (R01513, EC 1.1.1.95). Catalysed by D-3-phosphoglycerate dehydrogenase / 2-oxoglutarate reductase: BJD12_00655, BJD12_12645.
2. 3-Phosphonooxypyruvate <=> O-Phospho-L-serine. O-Phospho-L-serine + 2-Oxoglutarate <=> 3-Phosphonooxypyruvate + L-Glutamate (R04173, EC 2.6.1.52). Catalysed by phosphoserine aminotransferase: BJD12_21580.
3. O-Phospho-L-serine <=> L-Serine. Reaction R00582. No gene is listed for this step.

C10-C20 isoprenoid biosynthesis, bacteria (module M00364, partly present):
1. Dimethylallyl diphosphate + Isopentenyl diphosphate <=> Geranyl diphosphate. Dimethylallyl diphosphate + Isopentenyl diphosphate <=> Diphosphate + Geranyl diphosphate (R01658, EC 2.5.1.1). Catalysed by farnesyl diphosphate synthase: BJD12_04735.
2. Geranyl diphosphate + Isopentenyl diphosphate <=> trans,trans-Farnesyl diphosphate. Geranyl diphosphate + Isopentenyl diphosphate <=> Diphosphate + trans,trans-Farnesyl diphosphate (R02003, EC 2.5.1.10). Catalysed by farnesyl diphosphate synthase: BJD12_04735.
3. trans,trans-Farnesyl diphosphate + Isopentenyl diphosphate <=> Geranylgeranyl diphosphate. Reaction R02061. No gene is listed for this step.

GABA biosynthesis, eukaryotes, putrescine => GABA (module M00135, partly present):
1. Putrescine <=> N-Acetylputrescine. Reaction R01156. No gene is listed for this step.
2. N-Acetylputrescine <=> N4-Acetylaminobutanal. N-Acetylputrescine + H2O + Oxygen <=> N4-Acetylaminobutanal + Ammonia + Hydrogen peroxide (R04025, EC 1.4.3.4). Catalysed by monoamine oxidase: BJD12_08100.
3. N4-Acetylaminobutanal <=> 4-Acetamidobutanoate. N4-Acetylaminobutanal + NAD+ + H2O <=> 4-Acetamidobutanoate + NADH + H+ (R05050, EC 1.2.1.3). Catalysed by aldehyde dehydrogenase (NAD+): BJD12_17325.
4. 4-Acetamidobutanoate <=> 4-Aminobutanoate. Reaction R01987. No gene is listed for this step.

Pectin degradation (module M00081, partly present):
1. Pectin <=> Pectate. Pectin + n H2O <=> n Methanol + Pectate (R02362, EC 3.1.1.11). Catalysed by pectinesterase: BJD12_13230.
2. Pectate <=> Digalacturonate. Pectate + H2O <=> Digalacturonate + Pectate (R02360, EC 3.2.1.15). Catalysed by polygalacturonase: BJD12_02905, BJD12_16155.
3. Digalacturonate <=> D-Galacturonate. Reaction R07413. No gene is listed for this step.

UDP-GalNAcA biosynthesis, UDP-GlcNAc => UDP-GalNAcA (module M01036, partly present):
1. UDP-N-acetyl-alpha-D-glucosamine <=> UDP-N-acetyl-2-amino-2-deoxy-D-glucuronate. UDP-N-acetyl-alpha-D-glucosamine + 2 NAD+ + H2O <=> UDP-N-acetyl-2-amino-2-deoxy-D-glucuronate + 2 NADH + 2 H+ (R00421, EC 1.1.1.136). Catalysed by UDP-N-acetyl-D-glucosamine/UDP-N-acetyl-D-galactosamine dehydrogenase: BJD12_02085.
2. UDP-N-acetyl-2-amino-2-deoxy-D-glucuronate <=> UDP-N-acetyl-D-galactosaminuronic acid. Reaction R08706. No gene is listed for this step.
3. From the substrate of step 1: UDP-N-acetyl-alpha-D-glucosamine <=> UDP-N-acetyl-D-galactosamine. Reaction R00418. No gene is listed for this step.
4. UDP-N-acetyl-D-galactosamine <=> UDP-N-acetyl-D-galactosaminuronic acid. UDP-N-acetyl-D-galactosamine + 2 NAD+ + H2O <=> UDP-N-acetyl-D-galactosaminuronic acid + 2 NADH + 2 H+ (R06894, EC 1.1.1.-). Catalysed by UDP-N-acetyl-D-glucosamine/UDP-N-acetyl-D-galactosamine dehydrogenase: BJD12_02085.

Further reactions:
3-Oxopropanoate <=> 3-Hydroxypropanoate. 3-Hydroxypropanoate + NADP+ <=> 3-Oxopropanoate + NADPH + H+ (R09289, EC 1.1.1.-). Catalysed by 3-hydroxypropanoate dehydrogenase: BJD12_15420.
3-Hydroxypropionyl-CoA <=> Propenoyl-CoA. 3-Hydroxypropionyl-CoA <=> Propenoyl-CoA + H2O (R03045, EC 4.2.1.17). Catalysed by 3-hydroxyacyl-CoA dehydrogenase / enoyl-CoA hydratase / 3-hydroxybutyryl-CoA epimerase: BJD12_19960.
2-Hydroxy-2,4-pentadienoate <=> 4-Hydroxy-2-oxopentanoate. 2-Hydroxy-2,4-pentadienoate + H2O <=> 4-Hydroxy-2-oxopentanoate (R02601, EC 4.2.1.80). Catalysed by 2-keto-4-pentenoate hydratase: BJD12_13375.
3-Oxo-OPC8-CoA <=> OPC6-CoA. OPC6-CoA + Acetyl-CoA <=> CoA + 3-Oxo-OPC8-CoA (R07891, EC 2.3.1.16). Catalysed by acetyl-CoA acyltransferase: BJD12_01490.
3-Oxo-OPC6-CoA <=> OPC4-CoA. OPC4-CoA + Acetyl-CoA <=> CoA + 3-Oxo-OPC6-CoA (R07895, EC 2.3.1.16). Catalysed by acetyl-CoA acyltransferase: BJD12_01490.
3-Oxo-OPC4-CoA <=> (+)-7-Isojasmonic acid CoA. (+)-7-Isojasmonic acid CoA + Acetyl-CoA <=> CoA + 3-Oxo-OPC4-CoA (R07899, EC 2.3.1.16). Catalysed by acetyl-CoA acyltransferase: BJD12_01490.
Acetoacetyl-CoA <=> (R)-3-Hydroxybutanoyl-CoA. (R)-3-Hydroxybutanoyl-CoA + NADP+ <=> Acetoacetyl-CoA + NADPH + H+ (R01977, EC 1.1.1.36). Catalysed by acetoacetyl-CoA reductase: BJD12_03055, BJD12_08430.
2-Oxoglutarate <=> L-Glutamate. L-Glutamate + NADP+ + H2O <=> 2-Oxoglutarate + Ammonia + NADPH + H+ (R00248, EC 1.4.1.13). Catalysed by glutamate synthase (NADPH) large chain: BJD12_12705; glutamate synthase (NADPH) small chain: BJD12_12700.
5-Oxopentanoate <=> Glutarate. 5-Oxopentanoate + NAD+ + H2O <=> Glutarate + NADH + H+ (R02401, EC 1.2.1.20). Catalysed by succinate-semialdehyde dehydrogenase / glutarate-semialdehyde dehydrogenase: BJD12_03290.
Glutaryl-CoA <=> Crotonoyl-CoA. Glutaryl-CoA + Electron-transferring flavoprotein <=> Crotonoyl-CoA + Reduced electron-transferring flavoprotein + CO2 (R02488, EC 1.3.8.6). Catalysed by glutaryl-CoA dehydrogenase: BJD12_20800.
1,4-Dihydroxy-2-naphthoyl-CoA <=> 1,4-Dihydroxy-2-naphthoate. 1,4-Dihydroxy-2-naphthoyl-CoA + H2O <=> 1,4-Dihydroxy-2-naphthoate + CoA (R07262, EC 3.1.2.28). Catalysed by 1,4-dihydroxy-2-naphthoyl-CoA hydrolase: BJD12_13550.
L-Lysine <=> D-Lysine (R00460, EC 5.1.1.10). Catalysed by amino-acid racemase: BJD12_00085.
L-2-Aminoadipate 6-semialdehyde <=> L-2-Aminoadipate (R13037). Catalysed by L-aminoadipate-semialdehyde dehydrogenase: BJD12_00115.
L-2-Aminoadipate <=> 2-Oxoadipate. L-2-Aminoadipate + 2-Oxoglutarate <=> 2-Oxoadipate + L-Glutamate (R01939, EC 2.6.1.39). Catalysed by 2-aminoadipate transaminase: BJD12_00725.
2-Oxoadipate <=> (R)-2-Hydroxyglutarate. 2-Oxoadipate + Oxygen <=> (R)-2-Hydroxyglutarate + CO2 (R13011, EC 1.13.11.93). Catalysed by 2-oxoadipate dioxygenase/decarboxylase: BJD12_10100.
Hydrogenobyrinate a,c diamide <=> Cob(II)yrinate a,c diamide. Hydrogenobyrinate a,c diamide + Cobalt ion + ATP + H2O <=> Cob(II)yrinate a,c diamide + Orthophosphate + ADP + H+ (R05227, EC 6.6.1.2). Catalysed by cobaltochelatase CobS: BJD12_22920.
Hydroxypyruvate <=> D-Glycerate. D-Glycerate + NAD+ <=> Hydroxypyruvate + NADH + H+ (R01388, EC 1.1.1.81). Catalysed by glyoxylate/hydroxypyruvate/2-ketogluconate reductase: BJD12_04475.
D-Glycerate <=> 2-Phospho-D-glycerate. D-Glycerate + ATP <=> 2-Phospho-D-glycerate + ADP (R08572, EC 2.7.1.165). Catalysed by glycerate 2-kinase: BJD12_12435.
2-Phosphoglycolate <=> Glycolate. 2-Phosphoglycolate + H2O <=> Glycolate + Orthophosphate (R01334, EC 3.1.3.18). Catalysed by phosphoglycolate phosphatase: BJD12_07385, BJD12_08990, BJD12_15490.
Glyoxylate + L-Glutamate <=> 2-Oxoglutarate + Glycine. Glycine + 2-Oxoglutarate <=> Glyoxylate + L-Glutamate (R00372, EC 2.6.1.-). Catalysed by 2-aminoadipate transaminase: BJD12_00725.
Glyoxylate <=> Glycine. L-Alanine + Glyoxylate <=> Pyruvate + Glycine (R00369, EC 2.6.1.-). Catalysed by 2-aminoadipate transaminase: BJD12_00725.
Hydroxypyruvate <=> D-Glycerate. D-Glycerate + NADP+ <=> Hydroxypyruvate + NADPH + H+ (R01392, EC 1.1.1.79, 1.1.1.81). Catalysed by glyoxylate/hydroxypyruvate/2-ketogluconate reductase: BJD12_04475.
Demethylmenaquinol <=> Menaquinol. Demethylmenaquinol + S-Adenosyl-L-methionine <=> Menaquinol + S-Adenosyl-L-homocysteine (R09736, EC 2.1.1.163). Catalysed by demethylmenaquinone methyltransferase / 2-methoxy-6-polyprenyl-1,4-benzoquinol methylase: BJD12_16065.
D-Xylulose <=> D-Xylulose 5-phosphate. ATP + D-Xylulose <=> ADP + D-Xylulose 5-phosphate (R01639, EC 2.7.1.17). Catalysed by xylulokinase: BJD12_22325.
trans-Cinnamate <=> cis-3-(3-Carboxyethenyl)-3,5-cyclohexadiene-1,2-diol. trans-Cinnamate + Oxygen + NADH + H+ <=> cis-3-(3-Carboxyethenyl)-3,5-cyclohexadiene-1,2-diol + NAD+ (R06783, EC 1.14.12.19). Catalysed by 3-phenylpropionate/trans-cinnamate dioxygenase ferredoxin component: BJD12_05580.
p-Tolualdehyde <=> Toluate. p-Tolualdehyde + NADP+ + H2O <=> Toluate + NADPH + H+ (R05289, EC 1.2.1.28). Catalysed by benzaldehyde dehydrogenase (NAD): BJD12_14500.
2-Methylbenzaldehyde <=> o-Toluate. 2-Methylbenzaldehyde + NADP+ + H2O <=> o-Toluate + NADPH + H+ (R05663, EC 1.2.1.28). Catalysed by benzaldehyde dehydrogenase (NAD): BJD12_14500.
3-Methylbenzaldehyde <=> m-Methylbenzoate. 3-Methylbenzaldehyde + NADP+ + H2O <=> m-Methylbenzoate + NADPH + H+ (R05664, EC 1.2.1.28). Catalysed by benzaldehyde dehydrogenase (NAD): BJD12_14500.
5-Carboxy-2-pentenoyl-CoA <=> (3S)-3-Hydroxyadipyl-CoA. 5-Carboxy-2-pentenoyl-CoA + H2O <=> (3S)-3-Hydroxyadipyl-CoA (R06942, EC 4.2.1.17). Catalysed by 3-hydroxyacyl-CoA dehydrogenase / enoyl-CoA hydratase / 3-hydroxybutyryl-CoA epimerase: BJD12_19960.
(3S)-3-Hydroxyadipyl-CoA <=> 3-Oxoadipyl-CoA. (3S)-3-Hydroxyadipyl-CoA + NAD+ <=> 3-Oxoadipyl-CoA + NADH + H+ (R06941, EC 1.1.1.35). Catalysed by 3-hydroxyacyl-CoA dehydrogenase / enoyl-CoA hydratase / 3-hydroxybutyryl-CoA epimerase: BJD12_19960.
3-Oxoadipyl-CoA <=> Succinyl-CoA. Succinyl-CoA + Acetyl-CoA <=> CoA + 3-Oxoadipyl-CoA (R00829, EC 2.3.1.16). Catalysed by acetyl-CoA acyltransferase: BJD12_01490.
Coproporphyrin III <=> Fe-coproporphyrin III. Fe-coproporphyrin III + 2 H+ <=> Coproporphyrin III + Fe2+ (R11329, EC 4.99.1.9). Catalysed by protoporphyrin/coproporphyrin ferrochelatase: BJD12_11795.
L-Galactose <=> L-Galactono-1,4-lactone. L-Galactose + NAD+ <=> L-Galactono-1,4-lactone + NADH + H+ (R07675, EC 1.1.1.122). Catalysed by D-threo-aldose 1-dehydrogenase: BJD12_11625, BJD12_13355.
Pyruvate <=> L-Alanine. L-Alanine + 2-Oxoglutarate <=> Pyruvate + L-Glutamate (R00258, EC 2.6.1.2). Catalysed by alanine-synthesizing transaminase: BJD12_08470.
Anthraniloyl-CoA <=> 2-Methylquinolin-4-ol. Anthraniloyl-CoA + 2 Malonyl-CoA <=> 2-Methylquinolin-4-ol + 3 CO2 + 3 CoA (R12049, EC 2.3.1.-). Catalysed by acyl carrier protein: BJD12_11190, BJD12_18870.
Indoleglycerol phosphate <=> Indole. Indoleglycerol phosphate <=> Indole + D-Glyceraldehyde 3-phosphate (R02340, EC 4.2.1.20). Catalysed by tryptophan synthase alpha chain: BJD12_04430; tryptophan synthase beta chain: BJD12_04440.
Acetate <=> Acetyl-CoA. ATP + Acetate + CoA <=> AMP + Diphosphate + Acetyl-CoA (R00235, EC 6.2.1.1). Catalysed by acetyl-CoA synthetase: BJD12_11590.
L-Gulonate <=> L-Gulono-1,4-lactone. L-Gulono-1,4-lactone + H2O <=> L-Gulonate (R02933, EC 3.1.1.17). Catalysed by gluconolactonase: BJD12_11895, BJD12_15365, BJD12_17350.
5,10-Methylenetetrahydrofolate <=> 5-Methyltetrahydrofolate. 5-Methyltetrahydrofolate + NAD+ <=> 5,10-Methylenetetrahydrofolate + NADH + H+ (R07168, EC 1.5.1.54). Catalysed by methylenetetrahydrofolate reductase (NADH): BJD12_14275, BJD12_16955.
Thiamin monophosphate <=> Thiamine. Thiamin monophosphate + H2O <=> Thiamine + Orthophosphate (R02135, EC 3.1.3.1, 3.1.3.100). Catalysed by alkaline phosphatase: BJD12_04720; ribosome biogenesis GTPase / thiamine phosphate phosphatase: BJD12_08465.
2-trans,6-trans-Farnesal <=> Farnesoic acid. 2-trans,6-trans-Farnesal + NAD+ + H2O <=> Farnesoic acid + NADH + H+ (R08146, EC 1.2.1.3). Catalysed by aldehyde dehydrogenase (NAD+): BJD12_17325.
L-Threonine <=> 2-Oxobutanoate. L-Threonine <=> 2-Oxobutanoate + Ammonia (R00996, EC 4.3.1.19). Catalysed by threonine dehydratase: BJD12_08265, BJD12_14630.
L-Cystathionine <=> L-Cysteine. L-Cystathionine + H2O <=> L-Cysteine + Ammonia + 2-Oxobutanoate (R01001, EC 4.4.1.1). Catalysed by cystathionine gamma-lyase: BJD12_08910.
L-Tryptophan <=> 7-Chloro-L-tryptophan. L-Tryptophan + FADH2 + Cl- + Oxygen + H+ <=> 7-Chloro-L-tryptophan + FAD + 2 H2O (R09570, EC 1.14.19.9). Catalysed by tryptophan 7-halogenase: BJD12_05865, BJD12_10970, BJD12_11995.
7,8-Dihydroneopterin 3'-triphosphate <=> 6-Pyruvoyltetrahydropterin. 7,8-Dihydroneopterin 3'-triphosphate <=> 6-Pyruvoyltetrahydropterin + Triphosphate (R04286, EC 4.2.3.12). Catalysed by 6-pyruvoyltetrahydropterin/6-carboxytetrahydropterin synthase: BJD12_08960.
Ammonia <=> L-Glutamine. ATP + L-Glutamate + Ammonia <=> ADP + Orthophosphate + L-Glutamine (R00253, EC 6.3.1.2). Catalysed by glutamine synthetase: BJD12_03345, BJD12_03355, BJD12_13590.
(2R)-3-Sulfolactate <=> 3-Sulfopyruvate. (2R)-3-Sulfolactate + NAD+ <=> 3-Sulfopyruvate + NADH + H+ (R07136, EC 1.1.1.37). Catalysed by malate dehydrogenase: BJD12_17980.
N-Acetylornithine <=> L-Ornithine. N-Acetylornithine + H2O <=> Acetate + L-Ornithine (R00669, EC 3.5.1.16). Catalysed by acetylornithine deacetylase: BJD12_02805.
L-Arginine <=> L-Ornithine + Urea. L-Arginine + H2O <=> L-Ornithine + Urea (R00551, EC 3.5.3.1). Catalysed by arginase: BJD12_10765.
3-Oxopropanoate <=> Acetyl-CoA. 3-Oxopropanoate + CoA + NAD+ <=> Acetyl-CoA + CO2 + NADH + H+ (R00705, EC 1.2.1.18, 1.2.1.27). Catalysed by malonate-semialdehyde dehydrogenase (acetylating) / methylmalonate-semialdehyde dehydrogenase: BJD12_19925.
3-Oxopropanoate <=> Acetyl-CoA. 3-Oxopropanoate + CoA + NADP+ <=> Acetyl-CoA + CO2 + NADPH + H+ (R00706, EC 1.2.1.18). Catalysed by malonate-semialdehyde dehydrogenase (acetylating) / methylmalonate-semialdehyde dehydrogenase: BJD12_19925.
(GalNAc)2 (GlcA)1 (S)1 <=> DWA-2. G13043 + H2O <=> DWA-2 + N-Acetylgalactosamine (R07824, EC 3.2.1.35). Catalysed by hyaluronoglucosaminidase: BJD12_10500.
D-Galacturonate <=> D-Tagaturonate (R01983, EC 5.3.1.12). Catalysed by glucuronate isomerase: BJD12_11910.
Acetoacetate <=> (R)-3-Hydroxybutanoate. (R)-3-Hydroxybutanoate + NAD+ <=> Acetoacetate + NADH + H+ (R01361, EC 1.1.1.30). Catalysed by 3-hydroxybutyrate dehydrogenase: BJD12_02360.
1-Dephospho-KDO2-lipid A <=> 1-PEtN-KDO2-lipid A. Phosphatidylethanolamine + 1-Dephospho-KDO2-lipid A <=> Diacylglycerol + 1-PEtN-KDO2-lipid A (R12202, EC 2.7.8.43). Catalysed by lipid A ethanolaminephosphotransferase: BJD12_19385.
4'-Dephosphorylated 1-PEtN-KDO-lipid A <=> H. pylori KDO-lipid A. 4'-Dephosphorylated 1-PEtN-KDO-lipid A + H2O <=> H. pylori KDO-lipid A + (R)-3-(Tetradecanoyloxy)hexadecanoic acid (R12204, EC 3.1.1.-). Catalysed by lipid A 3-O-deacylase: BJD12_16175.
L-Serine <=> Pyruvate. L-Serine <=> Pyruvate + Ammonia (R00220, EC 4.3.1.17, 4.3.1.19). Catalysed by L-serine dehydratase: BJD12_06025; threonine dehydratase: BJD12_08265, BJD12_14630.
3-Aminopropanal <=> beta-Alanine. 3-Aminopropanal + NAD+ + H2O <=> beta-Alanine + NADH + H+ (R00904, EC 1.2.1.3). Catalysed by aldehyde dehydrogenase (NAD+): BJD12_17325.
8-Amino-7-(carboxyamino)nonanoate <=> Dethiobiotin. 8-Amino-7-(carboxyamino)nonanoate + ATP <=> Dethiobiotin + ADP + Orthophosphate (R12934, EC 6.3.3.3). Catalysed by dethiobiotin synthetase: BJD12_08970.
L-Histidine <=> Hercynine. L-Histidine + 3 S-Adenosyl-L-methionine + H+ <=> Hercynine + 3 S-Adenosyl-L-homocysteine (R01169, EC 2.1.1.44). Catalysed by L-histidine Nalpha-methyltransferase: BJD12_13500.
1D-myo-Inositol 3-phosphate <=> myo-Inositol. 1D-myo-Inositol 3-phosphate + H2O <=> myo-Inositol + Orthophosphate (R01187, EC 3.1.3.25). Catalysed by myo-inositol-1(or 4)-monophosphatase: BJD12_02960.
L-Arginine <=> Agmatine. L-Arginine <=> Agmatine + CO2 (R00566, EC 4.1.1.19). Catalysed by arginine decarboxylase: BJD12_10475.
gamma-L-Glutamylputrescine <=> gamma-Glutamyl-gamma-aminobutyraldehyde. gamma-L-Glutamylputrescine + H2O + Oxygen <=> gamma-Glutamyl-gamma-aminobutyraldehyde + Ammonia + Hydrogen peroxide (R07415, EC 1.4.3.-). Catalysed by gamma-glutamylputrescine oxidase: BJD12_03360.
6-Phospho-D-gluconate <=> 2-Dehydro-3-deoxy-6-phospho-D-gluconate. 6-Phospho-D-gluconate <=> 2-Dehydro-3-deoxy-6-phospho-D-gluconate + H2O (R02036, EC 4.2.1.12). Catalysed by phosphogluconate dehydratase: BJD12_02245.
(S)-Malate <=> Pyruvate + CO2. (S)-Malate + NADP+ <=> Pyruvate + CO2 + NADPH + H+ (R00216, EC 1.1.1.40). Catalysed by malate dehydrogenase (oxaloacetate-decarboxylating)(NADP+): BJD12_08355.
D-Galactose <=> alpha-D-Galactose (R10619, EC 5.1.3.3). Catalysed by aldose 1-epimerase: BJD12_19755.
2-Oxo-2,3-dihydrofuran-5-acetate <=> 3-Oxoadipate. 2-Oxo-2,3-dihydrofuran-5-acetate + H2O <=> 3-Oxoadipate (R02991, EC 3.1.1.24). Catalysed by 3-oxoadipate enol-lactonase: BJD12_14585.
sn-Glycerol 3-phosphate <=> 1-Acyl-sn-glycerol 3-phosphate. sn-Glycerol 3-phosphate + Acyl-CoA <=> 1-Acyl-sn-glycerol 3-phosphate + CoA (R00851, EC 2.3.1.15). Catalysed by glycerol-3-phosphate O-acyltransferase: BJD12_11970.
1-Acyl-sn-glycerol 3-phosphate <=> Phosphatidate. Phosphatidate + CoA <=> 1-Acyl-sn-glycerol 3-phosphate + Acyl-CoA (R02241, EC 2.3.1.51). Catalysed by 1-acyl-sn-glycerol-3-phosphate acyltransferase: BJD12_11180.
(S)-1-Pyrroline-5-carboxylate <=> L-Proline. L-Proline + NAD+ <=> (S)-1-Pyrroline-5-carboxylate + NADH + H+ (R01248, EC 1.5.1.2). Catalysed by pyrroline-5-carboxylate reductase: BJD12_05510.
3-(Methylthio)propanoyl-CoA <=> 3-(Methylthio)acryloyl-CoA. 3-(Methylthio)propanoyl-CoA + Acceptor <=> 3-(Methylthio)acryloyl-CoA + Reduced acceptor (R11130, EC 1.3.99.41). Catalysed by 3-(methylsulfanyl)propanoyl-CoA dehydrogenase: BJD12_03840.
Succinate semialdehyde <=> Succinate. Succinate semialdehyde + NAD+ + H2O <=> Succinate + NADH + H+ (R00713, EC 1.2.1.16). Catalysed by succinate-semialdehyde dehydrogenase / glutarate-semialdehyde dehydrogenase: BJD12_03290.
Succinate semialdehyde <=> Succinate. Succinate semialdehyde + NADP+ + H2O <=> Succinate + NADPH + H+ (R00714, EC 1.2.1.16, 1.2.1.79). Catalysed by succinate-semialdehyde dehydrogenase / glutarate-semialdehyde dehydrogenase: BJD12_03290.
Prephenate <=> L-Arogenate. Oxaloacetate + L-Arogenate <=> L-Aspartate + Prephenate (R01731, EC 2.6.1.57). Catalysed by aromatic-amino-acid transaminase: BJD12_13110.
Benzaldehyde <=> Benzoate. Benzaldehyde + NAD+ + H2O <=> Benzoate + NADH + H+ (R01419, EC 1.2.1.28). Catalysed by benzaldehyde dehydrogenase (NAD): BJD12_14500.
L-Ornithine <=> D-Ornithine (R00672, EC 5.1.1.10). Catalysed by amino-acid racemase: BJD12_00085.
L-Arogenate <=> L-Phenylalanine. L-Arogenate <=> L-Phenylalanine + H2O + CO2 (R00691, EC 4.2.1.51). Catalysed by chorismate mutase / prephenate dehydratase: BJD12_21585.
O-Acetyl-L-serine + Hydrogen sulfide <=> L-Cysteine. O-Acetyl-L-serine + Hydrogen sulfide <=> L-Cysteine + Acetate (R00897, EC 2.5.1.47). Catalysed by cysteine synthase: BJD12_07355.
Methanol <=> Formaldehyde. Methanol + 2 Ferricytochrome cL <=> Formaldehyde + 2 Ferrocytochrome cL + 2 H+ (R01146, EC 1.1.2.10). Catalysed by lanthanide-dependent methanol dehydrogenase: BJD12_16090.
Starch <=> D-Glucose 1-phosphate. Starch + Orthophosphate <=> Amylose + D-Glucose 1-phosphate (R02111, EC 2.4.1.1). Catalysed by 4-alpha-glucanotransferase: BJD12_14765.
D-Glucose 1-phosphate <=> D-Glucose 6-phosphate (R08639, EC 5.4.2.2). Catalysed by phosphomannomutase / phosphoglucomutase: BJD12_08795, BJD12_10415.
Hexadecanoic acid <=> Palmitoyl-CoA. ATP + Hexadecanoic acid + CoA <=> AMP + Palmitoyl-CoA + Diphosphate (R01280, EC 6.2.1.3). Catalysed by long-chain-fatty-acid---CoA ligase: BJD12_00815.
Ubiquinone + NADH + H+ => Ubiquinol + NAD+. Ubiquinone + NADH + H+ + 4 H+ <=> Ubiquinol + NAD+ + 4 H+ (R11945, EC 7.1.1.2). Catalysed by NADH-quinone oxidoreductase subunit A: BJD12_04365; NADH-quinone oxidoreductase subunit B: BJD12_04360; NADH-quinone oxidoreductase subunit C: BJD12_04355; NADH-quinone oxidoreductase subunit D: BJD12_04350; NADH-quinone oxidoreductase subunit E: BJD12_04345; NADH-quinone oxidoreductase subunit F: BJD12_04340; NADH-quinone oxidoreductase subunit G: BJD12_04335; NADH-quinone oxidoreductase subunit H: BJD12_04330; NADH-quinone oxidoreductase subunit I: BJD12_04325; NADH-quinone oxidoreductase subunit J: BJD12_04320; NADH-quinone oxidoreductase subunit K: BJD12_04315; NADH-quinone oxidoreductase subunit L: BJD12_04310; NADH-quinone oxidoreductase subunit M: BJD12_04305; NADH-quinone oxidoreductase subunit N: BJD12_04300.
D-Ribose 5-phosphate <=> 5-Phospho-alpha-D-ribose 1-diphosphate. ATP + D-Ribose 5-phosphate <=> AMP + 5-Phospho-alpha-D-ribose 1-diphosphate (R01049, EC 2.7.6.1). Catalysed by ribose-phosphate pyrophosphokinase: BJD12_17660.
2-Oxoadipate <=> Glutaryl-CoA. 2-Oxoadipate + CoA + NAD+ <=> Glutaryl-CoA + CO2 + NADH + H+ (R01933, EC 1.2.1.-). Catalysed by dihydrolipoyl dehydrogenase: BJD12_09185, BJD12_21010; 2-oxoglutarate dehydrogenase E2 component (dihydrolipoamide succinyltransferase): BJD12_21015.
Malonyl-[acyl-carrier protein] + Hexadecanoyl-[acp] <=> 3-Oxostearoyl-[acp]. Hexadecanoyl-[acp] + Malonyl-[acyl-carrier protein] <=> 3-Oxostearoyl-[acp] + Acyl-carrier protein + CO2 (R07762, EC 2.3.1.179, 2.3.1.41). Catalysed by 3-oxoacyl-[acyl-carrier-protein] synthase I: BJD12_11130; 3-oxoacyl-[acyl-carrier-protein] synthase II: BJD12_18875.
3-Oxostearoyl-[acp] <=> (3R)-3-Hydroxyoctadecanoyl-[acyl-carrier protein]. 3-Oxostearoyl-[acp] + NADPH + H+ <=> (3R)-3-Hydroxyoctadecanoyl-[acyl-carrier protein] + NADP+ (R07763, EC 1.1.1.100). Catalysed by 3-oxoacyl-[acyl-carrier protein] reductase: BJD12_11150, BJD12_14655, fabG.
(3R)-3-Hydroxyoctadecanoyl-[acyl-carrier protein] <=> (2E)-Octadecenoyl-[acp]. (3R)-3-Hydroxyoctadecanoyl-[acyl-carrier protein] <=> (2E)-Octadecenoyl-[acp] + H2O (R07764, EC 2.3.1.-, 4.2.1.-). Catalysed by 3-hydroxyacyl-[acyl-carrier-protein] dehydratase: BJD12_20465.
Retinol <=> Retinal. Retinol + NAD+ <=> Retinal + NADH + H+ (R02124, EC 1.1.1.1). Catalysed by S-(hydroxymethyl)glutathione dehydrogenase / alcohol dehydrogenase: BJD12_08570, BJD12_16110; alcohol dehydrogenase, propanol-preferring: BJD12_13140.
CoA <=> Acyl-carrier protein. CoA + Apo-[acyl-carrier protein] <=> Adenosine 3',5'-bisphosphate + Acyl-carrier protein (R01625, EC 2.7.8.-). Catalysed by 4'-phosphopantetheinyl transferase: BJD12_11550.
Pantetheine 4'-phosphate <=> Dephospho-CoA. Dephospho-CoA + H2O <=> Pantetheine 4'-phosphate + AMP (R03036, EC 3.6.1.9). Catalysed by nucleoside triphosphate diphosphatase: BJD12_06170.
Acetoacetyl-CoA <=> Acetoacetate. Succinyl-CoA + Acetoacetate <=> Succinate + Acetoacetyl-CoA (R00410, EC 2.8.3.5). Catalysed by 3-oxoacid CoA-transferase subunit A: BJD12_08790; 3-oxoacid CoA-transferase subunit B: BJD12_08785.
(S)-3-Hydroxybutanoyl-CoA <=> (R)-3-Hydroxybutanoyl-CoA (R03276, EC 5.1.2.3). Catalysed by 3-hydroxyacyl-CoA dehydrogenase / enoyl-CoA hydratase / 3-hydroxybutyryl-CoA epimerase: BJD12_19960.
(R)-3-Hydroxybutanoyl-CoA <=> Poly-beta-hydroxybutyrate. n (R)-3-Hydroxybutanoyl-CoA <=> Poly-beta-hydroxybutyrate + n CoA (R04254, EC 2.3.1.304). Catalysed by poly[(R)-3-hydroxyalkanoate] polymerase subunit PhaC: BJD12_02345; poly[(R)-3-hydroxyalkanoate] polymerase subunit PhaE: BJD12_02350.
Poly-beta-hydroxybutyrate <=> (R)-3-((R)-3-Hydroxybutanoyloxy)butanoate. Poly-beta-hydroxybutyrate + H2O <=> Poly[(R)-3-hydroxybutanoate]x + (R)-3-((R)-3-Hydroxybutanoyloxy)butanoate (R05118, EC 3.1.1.75). Catalysed by poly(3-hydroxybutyrate) depolymerase: BJD12_20420.
